One subsystem of AGORA2 Lactobacillus paracasei UCD174, a genome-scale metabolic model of Lactobacillus paracasei UCD174, version 2.01: 14 reactions and 18 genes.
Reactions are grouped by the subsystem they have in other AGORA2 strains.

1. 5aizc decarboxylase, EC 4.1.1.21
   5-amino-1-(5-phospho-D-ribosyl)imidazole-4-carboxylate + H+ → 5-amino-1-(5-phospho-D-ribosyl)imidazole + CO2  (cytoplasm)
   Genes: (LCAUCD174_RS05580 and (LCAUCD174_RS05585 or WP_003594153.1 or LCAUCD174_RS08880)) or WP_003594153.1 or LCAUCD174_RS08880 or LCAUCD174_RS05585 or LCAUCD174_RS05580

2. 5-Hydroxyisourate amidohydrolase
   5-Hydroxyisourate + H2O ⇌ 5-Hydroxy-2-oxo-4-ureido-2,5-dihydro-1H-imidazole-5-carboxylate + H+  (cytoplasm)
   Genes: LCAUCD174_RS07040 or WP_003568013.1 or WP_003594504.1

3. Adenosine Deaminase, EC 3.5.4.4
   Adenosine + H2O + H+ → Inosine + Ammonium  (cytoplasm)
   Genes: WP_003595789.1 or LCAUCD174_RS03270

4. Purine-Nucleoside Phosphorylase (Inosine), EC 2.4.2.1, 2.4.2.15
   Inosine + phosphate ⇌ Hypoxanthine + alpha-D-Ribose 1-phosphate  (cytoplasm)
   Genes: LCAUCD174_RS12435 or WP_003563103.1

5. Purine-Nucleoside Phosphorylase (Deoxyinosine), EC 2.4.2.1, 2.4.2.4
   Deoxyinosine + phosphate ⇌ 2-Deoxy-D-ribose 1-phosphate + Hypoxanthine  (cytoplasm)
   Genes: LCAUCD174_RS12435 or WP_003563103.1

6. Purine-Nucleoside Phosphorylase (Deoxyadenosine), EC 2.4.2.1
   2-deoxyadenosine + phosphate ⇌ 2-Deoxy-D-ribose 1-phosphate + Adenine  (cytoplasm)
   Genes: LCAUCD174_RS12435 or WP_003563103.1

7. Purine-Nucleoside Phosphorylase (Deoxyguanosine), EC 2.4.2.1, 2.4.2.4
   Deoxyguanosine + phosphate ⇌ 2-Deoxy-D-ribose 1-phosphate + Guanine  (cytoplasm)
   Genes: LCAUCD174_RS12435 or WP_003563103.1

8. Guanine Deaminase, EC 3.5.4.3
   Guanine + H2O + H+ → Ammonium + Xanthine  (cytoplasm)
   Genes: WP_003595789.1 or LCAUCD174_RS03270

9. Xanthine hydrolysis
   H2O + Xanthine ⇌ 5-Ureido-4-imidazole carboxylate + H+  (cytoplasm)
   Genes: LCAUCD174_RS02830 or WP_003595926.1

10. xanthine phosphoribosyltransferase, EC 2.4.2.22, 2.4.2.8
   5-Phospho-alpha-D-ribose 1-diphosphate + Xanthine → Diphosphate + Xanthosine 5-phosphate  (cytoplasm)
   Genes: LCAUCD174_RS01755 or LCAUCD174_RS08890 or WP_003566514.1

11. Purine-Nucleoside Phosphorylase (Guanosine), EC 2.4.2.1, 2.4.2.15
   Guanosine + phosphate ⇌ Guanine + alpha-D-Ribose 1-phosphate  (cytoplasm)
   Genes: LCAUCD174_RS12435 or WP_003563103.1

12. Purine nucleoside:orthophosphate ribosyltransferase
   Nebularine + phosphate ⇌ Purine + alpha-D-Ribose 1-phosphate  (cytoplasm)
   Genes: WP_003563103.1

13. Urate-3-ribonucleoside:orthophosphate D-ribosyltransferase
   phosphate + Urate-3-ribonucleoside ⇌ alpha-D-Ribose 1-phosphate + Urate  (cytoplasm)
   Genes: WP_032768400.1 or LCAUCD174_RS03275

14. N-Formiminoglycine hydroxylase
   N-Formimidoylglycine ⇌ 4-Imidazolone + H2O + H+  (cytoplasm)
   Genes: LCAUCD174_RS02830 or WP_003595926.1

Subsystem: Purine catabolism